Pentose and glucuronate interconversions in Escherichia coli KTE147
Subsystem of AGORA2 Escherichia coli KTE147, a genome-scale metabolic model of Escherichia coli KTE147, version 2.01. It holds 30 reactions and 52 genes.

1. 2-dehydro-3-deoxy-D-pentonate aldolase
   2-Dehydro-3-deoxy-L-pentonate ⇌ glycolaldehyde + Pyruvate  (cytosol)
   Genes: WP_001198714.1

2. 2-Dehydro-3-deoxy-D-fuconate glycolaldehyde
   2-Dehydro-3-deoxy-D-fuconate ⇌ (R)-lactaldehyde + Pyruvate  (cytosol)
   Genes: WP_001198714.1

3. lacaldehyde reductase (R-propane-1,2-diol forming), EC 1.1.1.77
   H+ + (R)-lactaldehyde + NADH ⇌ (R)-propane-1,2-diol + NAD+  (cytosol)
   Genes: A313_RS15360 or WP_000013588.1

4. arabinose-5-phosphate isomerase, EC 5.3.1.13
   D-ribulose 5-phosphate(2-) ⇌ D-Arabinose 5-phosphate  (cytosol)
   Genes: (A313_RS13240 or A313_RS14460) or A313_RS15150

5. ATP:D-arabinose 5-phosphotransferase
   D-Arabinose + ATP ⇌ ADP + D-Arabinose 5-phosphate + H+  (cytosol)
   Genes: A313_RS10710

6. altronate hydrolase, EC 4.2.1.7
   D-Altronate → 2-Dehydro-3-deoxy-D-gluconate + H2O  (cytosol)
   Genes: A313_RS13735 or WP_001199356.1 or WP_001424054.1

7. 2-dehydro-3-deoxygluconokinase, EC 2.7.1.178, 2.7.1.45
   2-Dehydro-3-deoxy-D-gluconate + ATP → 2-Dehydro-3-deoxy-D-gluconate 6-phosphate + ADP + H+  (cytosol)
   Genes: A313_RS11645

8. 2-deoxy-D-gluconate 3-dehydrogenase
   2-Dehydro-3-deoxy-D-gluconate + NAD+ ⇌ 2,5-Diketo-3-deoxy-D-gluconate + H+ + NADH  (cytosol)
   Genes: A313_RS15155 or WP_000603518.1

9. L-arabinose isomerase, EC 5.3.1.4
   L-arabinose ⇌ L-Ribulose  (cytosol)
   Genes: (A313_RS06730 or WP_000151728.1) or (A313_RS18715 or WP_001170681.1 or A313_RS20765)

10. 2-deoxy-D-gluconate 3-dehydrogenase
   2-Deoxy-D-gluconate + NAD+ ⇌ 3-Dehydro-2-deoxy-D-gluconate + H+ + NADH  (cytosol)
   Genes: A313_RS15155 or WP_000603518.1

11. D ribose aldose ketose isomerase
   D-ribose ⇌ D-ribulose  (cytosol)
   Genes: A313_RS00655

12. L-Galactono-1,4-lactone:oxygen 3-oxidoreductase
   L-Galactono-1,4-lactone + O2 ⇌ L-ascorbate + Hydrogen peroxide + H+  (cytosol)
   Genes: WP_000853963.1

13. D-Gluconate:NAD+ 5-oxidoreductase
   D-gluconate + NAD+ ⇌ 5-Dehydro-D-gluconate + H+ + NADH  (cytosol)
   Genes: WP_000998695.1

14. D-Galactono-1,4-lactone hydroxyacylhydrolase
   gamma-D-Galactonolactone + H2O ⇌ D-Galactonate + H+  (cytosol)
   Genes: WP_000152957.1 or WP_000635545.1

15. ATP:D-galacturonate 1-phosphotransferase
   ATP + D-Galacturonate ⇌ ADP + D-Galacturonate 1-phosphate  (cytosol)
   Genes: WP_001295424.1

16. glucuronate isomerase (D-glucuronate), EC 5.3.1.12
   D-glucuronate ⇌ D-Fructuronate  (cytosol)
   Genes: (WP_000187442.1 or A313_RS13730) or WP_000586471.1

17. Mannonate oxidoreductase, EC 1.1.1.57
   D-Mannonate + NAD+ ⇌ D-Fructuronate + H+ + NADH  (cytosol)
   Genes: (WP_000527815.1 or A313_RS07755 or A313_RS20940) or (WP_001091924.1 or WP_000208189.1)

18. glucuronate isomerase (D-galacturonate), EC 5.3.1.12
   D-Galacturonate ⇌ D-Tagaturonate  (cytosol)
   Genes: (WP_000187442.1 or A313_RS13730) or WP_000586471.1

19. tagaturonate reductase, EC 1.1.1.58
   D-Altronate + NAD+ ⇌ H+ + NADH + D-Tagaturonate  (cytosol)
   Genes: A313_RS21045 or WP_000854633.1

20. 3-keto-L-gulonate 6-phosphate decarboxylase, EC 4.1.1.85
   3-keto-L-gulonate-6-phosphate + H+ → CO2 + L-Xylulose 5-phosphate  (cytosol)
   Genes: A313_RS08245

21. L-ribulose-5-phosphate 3-epimerase, EC 5.1.3.22, 5.-.-.-
   L-Ribulose 5-phosphate ⇌ L-Xylulose 5-phosphate  (cytosol)
   Genes: 1182726.3.2194_38.peg

22. D-mannonate hydrolyase, EC 4.2.1.8
   D-Mannonate → 2-Dehydro-3-deoxy-D-gluconate + H2O  (cytosol)
   Genes: A313_RS07760 or WP_000438582.1

23. ATP:D-ribulose-5-phosphate 1-phosphotransferase, EC 2.7.1.19
   ATP + D-ribulose 5-phosphate(2-) ⇌ ADP + H+ + D-Ribulose 1,5-bisphosphate  (cytosol)
   Genes: WP_001274675.1 or A313_RS07130

24. L-ribulose-phosphate 4-epimerase, EC 5.1.3.4
   L-Ribulose 5-phosphate ⇌ D-xylulose 5-phosphate(2-)  (cytosol)
   Genes: WP_000888658.1 or WP_000893130.1 or A313_RS06735

25. Rhamnulokinase, EC 2.7.1.5
   ATP + L-xylulose ⇌ ADP + H+ + L-Xylulose 1-phosphate  (cytosol)
   Genes: WP_000144069.1 or A313_RS09710

26. UDP-glucose 4,6-hydro-lyase (UDP-4-dehydro-6-deoxy-D-glucose-forming)
   UDPglucose ⇌ H2O + UDP-4-dehydro-6-deoxy-D-glucose  (cytosol)
   Genes: A313_RS07760 or WP_000438582.1

27. UDPglucoseNAD+ oxidoreductase, EC 1.1.1.22
   H2O + 2 NAD+ + UDPglucose ⇌ 3 H+ + 2 NADH + UDP-D-glucuronate  (cytosol)
   Genes: WP_000704863.1 or A313_RS18800

28. xylose isomerase, EC 5.3.1.5
   aldehydo-D-xylose ⇌ D-xylulose  (cytosol)
   Genes: (A313_RS11455 or WP_001149573.1) or (A313_RS09085 or WP_000789988.1)

29. 3-Dehydro-L-gulonate:NAD+ 2-oxidoreductase, EC 1.1.1.130
   3-dehydro-L-gulonate + NADP+ ⇌ (4R,5S)-4,5,6-trihydroxy-2,3-dioxohexanoate + H+ + NADPH  (cytosol)
   Genes: A313_RS11405 or A313_RS11405

30. 2,3 dioxo-L-gulonate reductase, EC 1.1.1.-
   (4R,5S)-4,5,6-trihydroxy-2,3-dioxohexanoate + H+ + NADH → 3-dehydro-L-gulonate + NAD+  (cytosol)
   Genes: A313_RS11405 or A313_RS11405